2016_01_18_meoh_models (marichards/methanococcus): De Novo Purine Biosynthesis
Organism: an organism or community that the file does not name
12 reactions and 12 genes.

1. IMP 1,2-hydrolase (decyclizing), EC 3.5.4.10
   H2O + IMP <-> FAICAR  (cytosol)
   Genes: mmp1373 or mmp1310

2. Formyl-H4MPT AICAR Formyltransferase
   AICAR + 5-Formyl-H4MPT <-> H4MPT + FAICAR  (cytosol)

3. N6-(1,2-Dicarboxyethyl)AMP AMP-lyase, EC 4.3.2.2
   Adenylosuccinate <-> Fumarate + AMP  (cytosol)
   Genes: mmp0971

4. 1-(5'-Phosphoribosyl)-5-amino-4-(N-succinocarboxamide)-imidazole, EC 4.3.2.2
   SAICAR <-> Fumarate + AICAR  (cytosol)
   Genes: mmp0971

5. 5-Phosphoribosylamine:pyrophosphate phosphoribosyltransferase, EC 2.4.2.14
   H2O + L-Glutamine + PRPP -> PPi + L-Glutamate + 5-Phosphoribosylamine  (cytosol)
   Genes: mmp1146

6. 5-Phospho-D-ribosylamine:glycine ligase (ADP-forming), EC 6.3.4.13
   ATP + Glycine + 5-Phosphoribosylamine -> H+ + Phosphate + ADP + GAR  (cytosol)
   Genes: mmp0392

7. glycinamide ribonucleotide transformylase, EC 2.1.2.-
   Formate + ATP + GAR -> H+ + Phosphate + ADP + N-Formyl-GAR  (cytosol)
   Genes: mmp0123

8. 5'-Phosphoribosylformylglycinamide:L-glutamine amido-ligase, EC 6.3.5.3
   H2O + ATP + L-Glutamine + N-Formyl-GAR -> H+ + Phosphate + ADP + 5'-Phosphoribosylformylglycinamidine + L-Glutamate  (cytosol)
   Genes: mmp0178 or mmp0179

9. 2-(Formamido)-N1-(5-phosphoribosyl)acetamidine cyclo-ligase, EC 6.3.3.1
   ATP + 5'-Phosphoribosylformylglycinamidine <-> H+ + Phosphate + ADP + AIR  (cytosol)
   Genes: mmp1254 or mmp0882

10. NCAIR synthetase and NCAIR mutase
   ATP + AIR + H2CO3 -> H+ + Phosphate + 5'-Phosphoribosyl-4-carboxy-5-aminoimidazole + ADP  (cytosol)
   Genes: mmp0282

11. 1-(5-Phosphoribosyl)-5-amino-4-carboxyimidazole:L-aspartate ligase, EC 6.3.2.6
   5'-Phosphoribosyl-4-carboxy-5-aminoimidazole + ATP + L-Aspartate <-> 2 H+ + Phosphate + ADP + SAICAR  (cytosol)
   Genes: mmp0540

12. 1-(5-Phospho-D-ribosyl)-5-amino-4-imidazolecarboxylate carboxy-lyase, EC 4.1.1.21
   H+ + 5'-Phosphoribosyl-4-carboxy-5-aminoimidazole -> CO2 + AIR  (cytosol)
   Genes: mmp0282

Genes: mmp0282, mmp1254, mmp0882, mmp1373, mmp1310, mmp0971, mmp0540, mmp0178, mmp0179, mmp1146, mmp0123, mmp0392